AGORA2 Helicobacter pylori HP250ASi: Zeatin biosynthesis
Organism: Helicobacter pylori HP250ASi
3 reactions and 3 genes.
Reactions are grouped by the subsystem they have in other AGORA2 strains.

1. 2-Isopentenyl-diphosphate:ATP delta2-isopentenyltransferase
   ATP + Dimethylallyl diphosphate + proton <-> Isopentenyladenosine-5-triphosphate + Diphosphate  (cytoplasm)
   Genes: WP_001949396.1 or HMPREF1441_RS01340

2. O-Acetyl-L-serine acetate-lyase (adding N6-substituted adenine)
   O-Acetyl-L-serine + trans-Zeatin <-> Acetate + proton + Lupinate  (cytoplasm)
   Genes: WP_001949726.1

3. 2-Isopentenyl-diphosphate:ADP delta2-isopentenyltransferase
   ADP + Dimethylallyl diphosphate + proton <-> Isopnetenyladenosine-5-diphosphate + Diphosphate  (cytoplasm)
   Genes: HMPREF1441_RS01340 or WP_001949396.1